Vitamin B6 metabolism in Serratia marcescens WW4
Subsystem of Path2Models BMID000000142269, a genome-scale metabolic model of Serratia marcescens WW4. It holds 17 reactions and 9 genes.
The model assigns no subsystems; reactions are grouped by the KEGG pathway of their KEGG reaction, so a group may be only a fragment of its pathway. Arrows are two-way because the pipeline did not curate directions.

- H2O + pyridoxamine 5'-phosphate(1-) + dioxygen <=> NH4(+) + pyridoxal 5'-phosphate + hydrogen peroxide in the intracellular. Pyridoxamine-5'-phosphate:oxygen oxidoreductase (deaminating) (EC 1.4.3.5), encoded by SMWW4_v1c22470. KEGG R00277.
- H2O + dioxygen + pyridoxaminium(1+) <=> NH4(+) + hydrogen peroxide + pyridoxal in the intracellular. Pyridoxamine:oxygen oxidoreductase (deaminating) (EC 1.4.3.5), encoded by SMWW4_v1c22470. KEGG R01710.
- H(+) + pyridoxal 5'-phosphate + ADP <=> ATP + pyridoxal in the intracellular. ATP:pyridoxal 5'-phosphotransferase (EC 2.7.1.35), encoded by SMWW4_v1c22490 or SMWW4_v1c25470. KEGG R00174.
- dioxygen + pyridoxine <=> hydrogen peroxide + pyridoxal in the intracellular. Pyridoxine:oxygen oxidoreductase (deaminating) (EC 1.1.3.12, 1.4.3.5), encoded by SMWW4_v1c22470. KEGG R01711.
- H(+) + pyridoxal + NADPH <=> pyridoxine + NADP(+) in the intracellular. Pyridoxine:NADP+ 4-oxidoreductase (EC 1.1.1.65), encoded by SMWW4_v1c22470. KEGG R01708.
- H(+) + pyridoxine 5'-phosphate(2-) + ADP <=> ATP + pyridoxine in the intracellular. ATP:pyridoxine 5'-phosphotransferase (EC 2.7.1.-, 2.7.1.35), encoded by SMWW4_v1c22490 or SMWW4_v1c25470. KEGG R01909.
- H2O + pyridoxine 5'-phosphate(2-) <=> pyridoxine + phosphate in the intracellular. pyridoxine-5'-phosphate phosphohydrolase (EC 3.1.3.74), encoded by SMWW4_v1c22490 or SMWW4_v1c25470. KEGG R01911.
- pyridoxal + phosphate <=> pyridoxal 5'-phosphate + H2O in the intracellular. pyridoxal-5'-phosphate phosphohydrolase (EC 3.1.3.74), encoded by SMWW4_v1c22490 or SMWW4_v1c25470. KEGG R00173.
- dioxygen + pyridoxine 5'-phosphate(2-) <=> pyridoxal 5'-phosphate + hydrogen peroxide in the intracellular. Pyridoxine 5-phosphate:oxygen oxidoreductase (EC 1.4.3.5), encoded by SMWW4_v1c22470. KEGG R00278.
- H(+) + pyridoxamine 5'-phosphate(1-) + ADP <=> ATP + pyridoxaminium(1+) in the intracellular. ATP:pyridoxal 5'-phosphotransferase (EC 2.7.1.35), encoded by SMWW4_v1c22490 or SMWW4_v1c25470. KEGG R02493.
- H2O + pyridoxamine 5'-phosphate(1-) <=> pyridoxaminium(1+) + phosphate in the intracellular. pyridoxamine-5'-phosphate phosphohydrolase (EC 3.1.3.74), encoded by SMWW4_v1c22490 or SMWW4_v1c25470. KEGG R02494.
- H(+) + 2 H2O + pyridoxine 5'-phosphate(2-) + phosphate <=> 3-ammonio-2-oxopropyl phosphate(1-) + 1-deoxy-D-xylulose 5-phosphate(2-) in the intracellular. pyridoxine 5'-phosphate synthase (EC 2.6.99.2), encoded by SMWW4_v1c37670. KEGG R05838.
- H2O + 4-(phosphonooxy)-L-threonine <=> 4-hydroxy-L-threonine + phosphate in the intracellular. O-Phospho-4-hydroxy-L-threonine phospho-lyase (adding water) (EC 4.2.3.1), encoded by SMWW4_v1c06770. KEGG R05086.
- 2 H(+) + NADH(2-) + (2S)-2-amino-3-oxo-4-(phosphonatooxy)butanoate <=> 4-(phosphonooxy)-L-threonine + NAD(+) in the intracellular. NAD-dependent threonine 4-phosphate dehydrogenase (EC 1.1.1.262), encoded by SMWW4_v1c07110. KEGG R05681.
- H(+) + NADH(2-) + (R)-3-hydroxy-2-oxo-4-(phosphonatoooxy)butanoate <=> 4-O-phosphonato-D-erythronate(3-) + NAD(+) in the intracellular. 4-phospho-D-erythronate:NAD+ 2-oxidoreductase (EC 1.1.1.290), encoded by SMWW4_v1c34510. KEGG R04210.
- H2O + D-erythrose 4-phosphate(2-) + NAD(+) <=> 2 H(+) + NADH(2-) + 4-O-phosphonato-D-erythronate(3-) in the intracellular. D-erythrose 4-phosphate:NAD+ oxidoreductase (EC 1.2.1.72), encoded by SMWW4_v1c40490. KEGG R01825.
- 2-oxoglutarate + 4-(phosphonooxy)-L-threonine <=> (R)-3-hydroxy-2-oxo-4-(phosphonatoooxy)butanoate + L-glutamate in the intracellular. O-Phospho-4-hydroxy-L-threonine:2-oxoglutarate aminotransferase (EC 2.6.1.52), encoded by SMWW4_v1c16890. KEGG R05085.

Genes: SMWW4_v1c22470, SMWW4_v1c22490, SMWW4_v1c25470, SMWW4_v1c06770, SMWW4_v1c07110, SMWW4_v1c16890, SMWW4_v1c34510, SMWW4_v1c40490, SMWW4_v1c37670